EL (cumbof/muODE): thiazole component of thiamine diphosphate biosynthesis II
Organism: an organism or community that the file does not name
4 reactions and 6 genes.

reaction | equation | compartment | EC | gene rule | PMID
rxn03909_c0: 1-Deoxy-D-xylulose-5-phosphate pyruvate-lyase (carboxylating) | Pyruvate + H+ + Glyceraldehyde3-phosphate -> CO2 + 1-deoxy-D-xylulose5-phosphate | cytosol | 2.2.1.7 | CP001726_1_2533 | -
rxn27289_c0: thiazole synthase | 1-deoxy-D-xylulose5-phosphate + C-terminal Gly-NH-CH(2)-C(O)SH residue + Iminoglycine -> 2 H2O + (2R,5Z)-4-methyl-5-[2-(phosphonatooxy)ethylidene]-2,5-dihydro-1,3-thiazole-2-carboxylate + C-terminal Gly-Gly residue | cytosol | 2.8.1.10 | CP001726_1_1743 | -
rxn25837_c0: RXN-9787 | L-Cysteine + a [ThiI sulfur-carrier protein]-L-cysteine -> L-Alanine + a ThiI persulfide | cytosol | 2.8.1.7 | CP001726_1_1345 or CP001726_1_2086 or CP001726_1_2270 or CP001726_1_619 | -
rxn25838_c0: RXN-9788 | 2 Reducedferredoxin + a ThiI persulfide + Adenylated-ThiS-Proteins -> AMP + 2 Oxidizedferredoxin + a [ThiI sulfur-carrier protein]-L-cysteine + C-terminal Gly-NH-CH(2)-C(O)SH residue | cytosol | 2.8.1.7 | CP001726_1_1345 or CP001726_1_2086 or CP001726_1_2270 or CP001726_1_619 | -